One subsystem of Gut microbiome atlas model msp_0517, a genome-scale metabolic model of Bacteroidales bacterium H10 (metagenomic species pangenome msp_0517): 3 reactions.
The model file names no subsystems; reactions are grouped by the subsystem or pathway that their identifiers have in BiGG, VMH, KEGG or MetaCyc, so a group may be only a fragment of its pathway.

1. 3'-Phospho-5'-adenylyl sulfate 3'(2')-phosphohydrolase, EC 3.1.3.7
   H2O + 3-phosphoadenylylsulfate -> Phosphate + H+ + APS  (cytosol)

2. Sulfur:oxygen oxidoreductase, EC 1.13.11.18
   H2O + O2 + S -> H+ + Sulfite  (cytosol)

3. Sulfite:oxygen oxidoreductase, EC 1.8.3.1
   H2O + O2 + Sulfite -> H2O2 + Sulfate + H+  (cytosol)

Subsystem: Sulfur metabolism